De Novo Triacylglycerol Biosynthesis TG(18:0/18:1(11Z)/20:0) (SMP0065827, PW066837)

Organism: Mus musculus
Category: Metabolic

Summary:
A triglyceride (TG, triacylglycerol, TAG, or triacylglyceride) is an ester derived from glycerol and three fatty acids. Triglycerides are the main constituents of body fat in humans and other animals, as well as vegetable fat. They are also present in the blood to enable the bidirectional transference of adipose fat and blood glucose from the liver, and are a major component of human skin oils (Wikipedia). De novo biosynthesis of triglycerides is also known as the phosphatidic acid pathway, and it is mainly associated with the liver and adipose tissue. All membrane-localized enzymes are coloured dark green in the image. First, dihydroxyacetone phosphate (or glycerone phosphate) from glycolysis is used by the cytosolic enzyme glycerol-3-phosphate dehydrogenase [NAD(+)] to synthesize sn-glycerol 3-phosphate. Second, the mitochondrial outer membrane enzyme glycerol-3-phosphate acyltransferase esterifies an acyl-group to the sn-1 position of sn-glycerol 3-phosphate to form 1-acyl-sn-glycerol 3-phosphate (lysophosphatidic acid or LPA). The next three steps are localized to the endoplasmic reticulum membrane. The enzyme 1-acyl-sn-glycerol-3-phosphate acyltransferase converts LPA into phosphatidic acid (1,2-diacyl-sn-glycerol 3-phosphate) by esterifying an acyl-group to the sn-2 position of the glycerol backbone. Next, magnesium-dependent phosphatidate phosphatase catalyzes the conversion of phosphatidic acid into diacylglycerol. Last, the enzyme diacylglycerol O-acyltransferase synthesizes triacylglycerol from diacylglycerol and a fatty acyl-CoA.

Reactions and transport:
1. NADH + Dihydroxyacetone phosphate + Hydrogen Ion => NAD + Glycerol 3-phosphate; enzyme: Glycerol-3-phosphate dehydrogenase [NAD(+)], cytoplasmic (Gpd1)
2. Stearoyl-CoA + Glycerol 3-phosphate => Coenzyme A + LPA(18:0/0:0); enzyme: Glycerol-3-phosphate acyltransferase 1, mitochondrial (Gpam)
3. Transport: LPA(18:0/0:0) [Mitochondrial Outer Membrane] => LPA(18:0/0:0) [Endoplasmic Reticulum Membrane]
4. LPA(18:0/0:0) + cis-Vaccenoyl-CoA => Coenzyme A + PA(18:0/18:1(11Z)); enzyme: 1-acyl-sn-glycerol-3-phosphate acyltransferase beta (Agpat2)
5. Water + PA(18:0/18:1(11Z)) => DG(18:0/18:1(11Z)/0:0) + Phosphate; enzyme: Phosphatidate phosphatase LPIN1 (Lpin1)
6. Eicosanoyl-CoA + DG(18:0/18:1(11Z)/0:0) => Coenzyme A + TG(18:0/18:1(11Z)/20:0); enzyme: Diacylglycerol O-acyltransferase 1 (Dgat1)

Linked pathways:
Glycolysis via Dihydroxyacetone phosphate

Proteins:
Diacylglycerol O-acyltransferase 1 (Dgat1, Q9Z2A7); Glycerol-3-phosphate acyltransferase 1, mitochondrial (Gpam, Q61586); Phosphatidate phosphatase LPIN1 (Lpin1, Q91ZP3); 1-acyl-sn-glycerol-3-phosphate acyltransferase beta (Agpat2, Q8K3K7); Glycerol-3-phosphate dehydrogenase [NAD(+)], cytoplasmic (Gpd1, P13707)

Metabolites:
Coenzyme A; DG(18:0/18:1(11Z)/0:0); Dihydroxyacetone phosphate; Eicosanoyl-CoA; Glycerol 3-phosphate; Hydrogen Ion; LPA(18:0/0:0); NAD; NADH; PA(18:0/18:1(11Z)); Phosphate; Stearoyl-CoA; TG(18:0/18:1(11Z)/20:0); Water; cis-Vaccenoyl-CoA